A KEGG organism pathway
Organism: Bdellovibrio sp. ZAP7 (Prokaryotes > Bacteria > Bdellovibrionota > Bdellovibrio)
Projected from a reference pathway through KEGG orthologs, so not all of it need apply to this organism.

[Reaction sequence 1 (genes listed for only part of it)]
1. Tetrahydrofolate <=> 5,10-Methylenetetrahydrofolate. 5,10-Methylenetetrahydrofolate + Glycine + H2O <=> Tetrahydrofolate + L-Serine (R00945, EC 2.1.2.1). Catalysed by glycine hydroxymethyltransferase: glyA (DOM22_10275).
2. 5,10-Methylenetetrahydrofolate <=> 5,10-Methenyltetrahydrofolate. 5,10-Methylenetetrahydrofolate + NADP+ <=> 5,10-Methenyltetrahydrofolate + NADPH (R01220, EC 1.5.1.5). Catalysed by methylenetetrahydrofolate dehydrogenase (NADP+) / methenyltetrahydrofolate cyclohydrolase: DOM22_02840.
3. 5,10-Methenyltetrahydrofolate <=> 10-Formyltetrahydrofolate. 5,10-Methenyltetrahydrofolate + H2O <=> 10-Formyltetrahydrofolate + H+ (R01655, EC 3.5.4.9). Catalysed by methylenetetrahydrofolate dehydrogenase (NADP+) / methenyltetrahydrofolate cyclohydrolase: DOM22_02840.
4. 10-Formyltetrahydrofolate <=> Tetrahydrofolate. Reaction R00943. No gene is listed for this step.

[Further reactions]
- Tetrahydrofolate <=> 5,10-Methylenetetrahydrofolate. [Protein]-S8-aminomethyldihydrolipoyllysine + Tetrahydrofolate <=> Dihydrolipoylprotein + 5,10-Methylenetetrahydrofolate + Ammonia (R04125, EC 2.1.2.10). Catalysed by glycine cleavage system T protein (aminomethyltransferase): gcvT (DOM22_16830).
- 5,10-Methylenetetrahydrofolate <=> Dihydrofolate. dUMP + 5,10-Methylenetetrahydrofolate <=> Dihydrofolate + dTMP (R02101, EC 2.1.1.45). Catalysed by thymidylate synthase: DOM22_03100.
- Dihydrofolate <=> Tetrahydrofolate. Tetrahydrofolate + NAD+ <=> Dihydrofolate + NADH + H+ (R00936, EC 1.5.1.3). Catalysed by dihydrofolate reductase: DOM22_03095.
- Dihydrofolate <=> Tetrahydrofolate. Tetrahydrofolate + NADP+ <=> Dihydrofolate + NADPH + H+ (R00939, EC 1.5.1.3). Catalysed by dihydrofolate reductase: DOM22_03095.
- 5,10-Methenyltetrahydrofolate => Folinic acid. Folinic acid <=> 5,10-Methenyltetrahydrofolate + H2O (R02300, EC 2.1.2.10). Catalysed by glycine cleavage system T protein (aminomethyltransferase): gcvT.
- Folinic acid => 5,10-Methenyltetrahydrofolate. ATP + Folinic acid + H+ <=> ADP + Orthophosphate + 5,10-Methenyltetrahydrofolate (R02301, EC 6.3.3.2). Catalysed by 5-formyltetrahydrofolate cyclo-ligase: DOM22_14455.
- 5,10-Methenyltetrahydrofolate => Tetrahydrofolate. 5'-Phosphoribosylglycinamide + 5,10-Methenyltetrahydrofolate + H2O <=> 5'-Phosphoribosyl-N-formylglycinamide + Tetrahydrofolate (R04326, EC 2.1.2.2). Catalysed by phosphoribosylglycinamide formyltransferase 1: DOM22_08460.
- 10-Formyltetrahydrofolate => Tetrahydrofolate. L-Methionyl-tRNA + 10-Formyltetrahydrofolate <=> Tetrahydrofolate + N-Formylmethionyl-tRNA (R03940, EC 2.1.2.9). Catalysed by methionyl-tRNA formyltransferase: DOM22_00480, DOM22_06010.
- 10-Formyltetrahydrofolate <=> Tetrahydrofolate. 10-Formyltetrahydrofolate + 5'-Phosphoribosylglycinamide <=> Tetrahydrofolate + 5'-Phosphoribosyl-N-formylglycinamide (R04325, EC 2.1.2.2). Catalysed by phosphoribosylglycinamide formyltransferase 1: DOM22_08460.
- 10-Formyltetrahydrofolate <=> Tetrahydrofolate. 10-Formyltetrahydrofolate + 1-(5'-Phosphoribosyl)-5-amino-4-imidazolecarboxamide <=> Tetrahydrofolate + 1-(5'-Phosphoribosyl)-5-formamido-4-imidazolecarboxamide (R04560, EC 2.1.2.3). Catalysed by phosphoribosylaminoimidazolecarboxamide formyltransferase / IMP cyclohydrolase: DOM22_08475.
- Folate => Tetrahydrofolate. Tetrahydrofolate + 2 NAD+ <=> Folate + 2 NADH + 2 H+ (R00937, EC 1.5.1.3). Catalysed by dihydrofolate reductase: DOM22_03095.
- Folate => Tetrahydrofolate. Tetrahydrofolate + 2 NADP+ <=> Folate + 2 NADPH + 2 H+ (R00940, EC 1.5.1.3). Catalysed by dihydrofolate reductase: DOM22_03095.
- Folate <=> Dihydrofolate. Dihydrofolate + NAD+ <=> Folate + NADH + H+ (R02235, EC 1.5.1.3). Catalysed by dihydrofolate reductase: DOM22_03095.
- Folate <=> Dihydrofolate. Dihydrofolate + NADP+ <=> Folate + NADPH + H+ (R02236, EC 1.5.1.3). Catalysed by dihydrofolate reductase: DOM22_03095.

This pathway is One carbon pool by folate - Bdellovibrio sp. ZAP7.
KEGG pathway bdz00670
Class: Metabolism > Metabolism of cofactors and vitamins

[Modules complete in this genome]
- Cysteine biosynthesis, homocysteine + serine => cysteine (M00338)
- Glycine cleavage system (M00621)
